peptidoglycan maturation (meso-diaminopimelate containing) in an organism or community that the file does not name
Subsystem of akk_GCF_018847135.1 (Zhangjyfree/fast-mic-manuscript), a genome-scale metabolic model of an organism or community that the file does not name. It holds 5 reactions and 5 genes.

reaction | equation | compartment | EC | gene rule | PMID
murein D,D-carboxypeptidase (murein5p5p) (periplasm) | H2O + two linked disacharide pentapeptide murein units (uncrosslinked, middle of chain) <-> D-Alanine + two linked disacharide pentapeptide and tetrapeptide murein units (uncrosslinked, middle of chain) | cytosol | 3.4.16.4 | NZ_CP072025_1_1067 or NZ_CP072025_1_207 or NZ_CP072025_1_2518 or NZ_CP072025_1_575 or NZ_CP072025_1_736 | -
murein D,D-carboxypeptidase (murein5px4p) (periplasm) | D-Alanine + two disacharide linked murein units, tetrapeptide corsslinked tetrapeptide (A2pm->D-ala) (middle of chain) -> H2O + two disacharide linked murein units, pentapeptide crosslinked tetrapeptide (A2pm->D-ala) (middle of chain) | cytosol | 3.4.16.4 | NZ_CP072025_1_1067 or NZ_CP072025_1_207 or NZ_CP072025_1_2518 or NZ_CP072025_1_575 or NZ_CP072025_1_736 | -
murein D,D-carboxypeptidase (murein5px4px4p) (periplasm) | D-Alanine + three disacharide linked murein units (tetrapeptide crosslinked tetrapeptide (A2pm->D-ala) & tetrapeptide corsslinked tetrapeptide (A2pm->D-ala)) (middle of chain) -> H2O + three disacharide linked murein units (pentapeptide crosslinked tetrapeptide (A2pm->D-ala) tetrapeptide corsslinked tetrapeptide (A2pm->D-ala)) (middle of chain) | cytosol | 3.4.16.4 | NZ_CP072025_1_1067 or NZ_CP072025_1_207 or NZ_CP072025_1_2518 or NZ_CP072025_1_575 or NZ_CP072025_1_736 | -
murein D,D-carboxypeptidase (murein5p4p) (periplasm) | H2O + two linked disacharide pentapeptide and tetrapeptide murein units (uncrosslinked, middle of chain) <-> D-Alanine + two linked disacharide tetrapeptide murein units (uncrosslinked, middle of chain) | cytosol | 3.4.16.4 | NZ_CP072025_1_1067 or NZ_CP072025_1_207 or NZ_CP072025_1_2518 or NZ_CP072025_1_575 or NZ_CP072025_1_736 | -
murein D,D-carboxypeptidase (murein5p3p) (periplasm) | H2O + two linked disacharide pentapeptide and tripeptide murein units (uncrosslinked, middle of chain) <-> D-Alanine + two linked disacharide tetrapeptide and tripeptide murein units (uncrosslinked, middle of chain) | cytosol | 3.4.16.4 | NZ_CP072025_1_1067 or NZ_CP072025_1_207 or NZ_CP072025_1_2518 or NZ_CP072025_1_575 or NZ_CP072025_1_736 | -

Genes: NZ_CP072025_1_1067, NZ_CP072025_1_207, NZ_CP072025_1_2518, NZ_CP072025_1_575, NZ_CP072025_1_736